A KEGG organism pathway
Organism: Streptococcus pyogenes MGAS6180 (serotype M28) (Prokaryotes > Bacteria > Bacilli > Streptococcus)
The steps and any description are KEGG's general ones. This genome's genes are matched to them by orthology.

## Reaction sequence 1 (genes listed for only part of it)
1. Ammonia => L-Glutamine. ATP + L-Glutamate + Ammonia <=> ADP + Orthophosphate + L-Glutamine (R00253, EC 6.3.1.2). Catalysed by glutamine synthetase: glnA (M28_Spy1588).
2. L-Glutamine => Carbamoyl phosphate. 2 ATP + L-Glutamine + HCO3- + H2O <=> 2 ADP + Orthophosphate + L-Glutamate + Carbamoyl phosphate (R00575, EC 6.3.5.5). Catalysed by carbamoyl-phosphate synthase large subunit: carB (M28_Spy0624); carbamoyl-phosphate synthase small subunit: carA (M28_Spy0622).
3. Carbamoyl phosphate => L-Citrulline. Carbamoyl phosphate + L-Ornithine <=> Orthophosphate + L-Citrulline (R01398, EC 2.1.3.3). Catalysed by ornithine carbamoyltransferase: arcB (M28_Spy1211).
4. L-Citrulline => N-(L-Arginino)succinate. Reaction R01954. No gene is listed for this step.
5. N-(L-Arginino)succinate => L-Arginine. Reaction R01086. No gene is listed for this step.
6. L-Arginine => CO2 + Ammonia. Reaction R13308. No gene is listed for this step.

## Further reactions
* Ammonia <=> Carbamoyl phosphate. ATP + Ammonia + HCO3- <=> ADP + Carbamoyl phosphate + H2O (R00150, EC 2.7.2.2). Catalysed by carbamate kinase: arcC (M28_Spy1208).
* L-Arginine <=> L-Citrulline. L-Arginine + H2O <=> L-Citrulline + Ammonia (R00552, EC 3.5.3.6). Catalysed by arginine deiminase: arcA (M28_Spy1213).
* L-Glutamine => Ammonia. L-Glutamine + H2O <=> L-Glutamate + Ammonia (R00256, EC 6.3.5.5). Catalysed by carbamoyl-phosphate synthase large subunit: carB; carbamoyl-phosphate synthase small subunit: carA.
* 2-Oxoglutarate => L-Glutamate. L-Alanine + 2-Oxoglutarate <=> Pyruvate + L-Glutamate (R00258, EC 2.6.1.2). Catalysed by alanine-synthesizing transaminase: M28_Spy1502.

## Compounds on the reference map, across all species
CO2; Ammonia; L-Glutamate; 2-Oxoglutarate; L-Aspartate; L-Arginine; L-Glutamine; L-Ornithine; Urea; Fumarate; Carbamoyl phosphate; L-Citrulline; N-Acetylornithine; N-Acetyl-L-glutamate; Urea-1-carboxylate; N-Acetyl-L-glutamate 5-semialdehyde; N-(L-Arginino)succinate; N-Acetyl-L-glutamate 5-phosphate; N-Acetyl-L-citrulline; LysW-L-glutamate; LysW-L-glutamyl 5-phosphate; LysW-L-glutamate 5-semialdehyde; LysW-L-ornithine

This pathway is Arginine biosynthesis - Streptococcus pyogenes MGAS6180 (serotype M28).
KEGG pathway spb00220
Class: Metabolism > Amino acid metabolism

## Related pathways
* Citrate cycle (TCA cycle); Pyrimidine metabolism; Alanine, aspartate and glutamate metabolism; Arginine and proline metabolism; D-Amino acid metabolism; Nitrogen metabolism
